One subsystem of iSG676_cb (TrinhLab/ctherm-gem), a genome-scale metabolic model of an organism or community that the file does not name: 13 reactions and 18 genes.
The model file names no subsystems; reactions are grouped by the subsystem or pathway that their identifiers have in BiGG, VMH, KEGG or MetaCyc, so a group may be only a fragment of its pathway.

1. Adenylyl-sulfate kinase, EC 2.7.1.25
   Adenosine 5'-phosphosulfate + ATP → ADP + H+ + 3'-Phosphoadenylyl sulfate  (cytosol)
   Genes: CLO1313_RS00635

2. Phosphoadenylyl-sulfate reductase (thioredoxin), EC 1.8.4.8
   3'-Phosphoadenylyl sulfate + Reduced thioredoxin → 2 H+ + Adenosine 3',5'-bisphosphate + Sulfite + Oxidized thioredoxin  (cytosol)
   Genes: CLO1313_RS00625 or CLO1313_RS00630

3. 3',5'-bisphosphate nucleotidase, EC 3.1.3.7, 3.1.3.97
   H2O + Adenosine 3',5'-bisphosphate → AMP + Phosphate  (cytosol)
   Genes: CLO1313_RS00635

4. Serine O-acetyltransferase, EC 2.3.1.30
   Acetyl-CoA + L-Serine → O-Acetyl-L-serine + CoA  (cytosol)
   Genes: cysE

5. Cysteine synthase, EC 2.5.1.47, 2.5.1.65
   O-Acetyl-L-serine + Hydrogen sulfide → Acetate + L-Cysteine  (cytosol)
   Genes: cysK or CLO1313_RS11805 or CLO1313_RS11850 or CLO1313_RS12845

6. Cysteine Desulfhydrase, EC 4.4.1.1, 4.4.1.28, 4.4.1.8
   L-Cysteine + H2O → Hydrogen sulfide + H+ + Ammonia + Pyruvate  (cytosol)
   Genes: CLO1313_RS11800 or CLO1313_RS01965 or CLO1313_RS01970

7. Alanyl aminopeptidase (cys-gly), EC 3.4.11.1, 3.4.11.2, 3.4.11.23
   Cys Gly + H2O ⇌ L-Cysteine + Glycine  (cytosol)
   Genes: CLO1313_RS03625

8. O-acetyl-L-serine sulfhydrylase, EC 2.5.1.47
   O-Acetyl-L-serine + Thiosulfate → Acetate + H+ + S-Sulfo-L-cysteine  (cytosol)
   Genes: CLO1313_RS11800 or cysK or CLO1313_RS11850 or CLO1313_RS12845

9. Cysteine synthase Thiosulfate, EC 2.5.1.47, 2.5.1.49, 4.2.99.8
   O-Acetyl-L-serine + Reduced thioredoxin + Thiosulfate → Acetate + L-Cysteine + 2 H+ + Sulfite + Oxidized thioredoxin  (cytosol)
   Genes: cysK or CLO1313_RS11805 or CLO1313_RS12845 or CLO1313_RS11850

10. Cystathionine beta-lyase, cystine, EC 4.4.1.1, 4.4.1.8, 4.4.1.
   L Cystine + H2O → Ammonia + Pyruvate + Thiocysteine  (cytosol)
   Genes: CLO1313_RS11800 or CLO1313_RS01965 or CLO1313_RS01970

11. 3-Mercaptolactate:NAD+ oxidoreductase irreversible, EC 1.1.1.27
   H+ + Mercaptopyruvate + NADH → 3-Mercaptolactate + NAD+  (cytosol)
   Genes: CLO1313_RS05890 or CLO1313_RS09495

12. Cysteine transaminase, EC 2.6.1.1, 2.6.1.3
   L-Glutamate + Mercaptopyruvate → 2-Oxoglutarate + L-Cysteine  (cytosol)
   Genes: CLO1313_RS07420 or CLO1313_RS09395 or CLO1313_RS01930 or CLO1313_RS08370

13. Aspartate aminotransferase, cysteate forming, EC 2.6.1.1
   L-Cysteate + 2-Oxoglutarate ⇌ 3-Sulfopyruvate + L-Glutamate  (cytosol)
   Genes: CLO1313_RS07420 or CLO1313_RS09395 or CLO1313_RS01930 or CLO1313_RS08370

Subsystem: Cysteine Metabolism